TBepi2754 (celawson87/reverseEcology): Porphyrin and chlorophyll metabolism
Organism: an organism or community that the file does not name
3 reactions and 3 genes.
The model file names no subsystems; reactions are grouped by the subsystem or pathway that their identifiers have in BiGG, VMH, KEGG or MetaCyc, so a group may be only a fragment of its pathway.

1. (S)-4-Amino-5-oxopentanoate 4,5-aminomutase (rxn01629_c), EC 5.4.3.8
   5-Aminolevulinate <=> L-Glutamate1-semialdehyde  (cytosol)
   Genes: TBepi2754_CDS_2596

2. Heme O synthase (rxn08707_c), EC 2.5.1.-
   Heme + H2O + Farnesyldiphosphate <=> PPi + hemeO  (cytosol)
   Genes: TBepi2754_CDS_2539

3. Coproporphyrinogen:oxygen oxidoreductase(decarboxylating) (rxn02303_c), EC 1.3.3.3
   CoproporphyrinogenIII + 2 H+ + O2 <=> 2 H2O + ProtoporphyrinogenIX + 2 CO2  (cytosol)
   Genes: TBepi2754_CDS_2268